Pathway: Terpenoid backbone biosynthesis - Paenibacillus sp. FSL R7-0273
KEGG pathway paea00900
Organism: Paenibacillus sp. FSL R7-0273 (Prokaryotes > Bacteria > Bacilli > Paenibacillus)
Projected from a reference pathway through KEGG orthologs, so not all of it need apply to this organism.
Class: Metabolism > Metabolism of terpenoids and polyketides

Terpenoids, also known as isoprenoids, are a large class of natural products consisting of isoprene (C5) units. There are two biosynthetic pathways, the mevalonate pathway and the non-mevalonate pathway or the MEP/DOXP pathway, for the terpenoid building blocks: isopentenyl diphosphate (IPP) and dimethylallyl diphosphate (DMAPP). The action of prenyltransferases then generates higher-order building blocks: geranyl diphosphate (GPP), farsenyl diphosphate (FPP), and geranylgeranyl diphosphate (GGPP), which are the precursors of monoterpenoids (C10), sesquiterpenoids (C15), and diterpenoids (C20), respectively. Condensation of these building blocks gives rise to the precursors of sterols (C30) and carotenoids (C40). The MEP/DOXP pathway is absent in higher animals and fungi, but in green plants the MEP/DOXP and mevalonate pathways co-exist in separate cellular compartments. The MEP/DOXP pathway, operating in the plastids, is responsible for the formation of essential oil monoterpenes and linalyl acetate, some sesquiterpenes, diterpenes, and carotenoids and phytol. The mevalonate pathway, operating in the cytosol, gives rise to triterpenes, sterols, and most sesquiterpenes.

C5 isoprenoid biosynthesis, non-mevalonate pathway (module M00096, complete in this genome):
1. D-Glyceraldehyde 3-phosphate + Pyruvate <=> 1-Deoxy-D-xylulose 5-phosphate. Pyruvate + D-Glyceraldehyde 3-phosphate <=> 1-Deoxy-D-xylulose 5-phosphate + CO2 (R05636, EC 2.2.1.7). Catalysed by 1-deoxy-D-xylulose-5-phosphate synthase: R70723_22220.
2. 1-Deoxy-D-xylulose 5-phosphate => 2-C-Methyl-D-erythritol 4-phosphate. 2-C-Methyl-D-erythritol 4-phosphate + NADP+ <=> 1-Deoxy-D-xylulose 5-phosphate + NADPH + H+ (R05688, EC 1.1.1.267). Catalysed by 1-deoxy-D-xylulose-5-phosphate reductoisomerase: R70723_19430.
3. 2-C-Methyl-D-erythritol 4-phosphate => 4-(Cytidine 5'-diphospho)-2-C-methyl-D-erythritol. 2-C-Methyl-D-erythritol 4-phosphate + CTP <=> 4-(Cytidine 5'-diphospho)-2-C-methyl-D-erythritol + Diphosphate (R05633, EC 2.7.7.60). Catalysed by 2-C-methyl-D-erythritol 4-phosphate cytidylyltransferase: R70723_29755.
4. 4-(Cytidine 5'-diphospho)-2-C-methyl-D-erythritol => 2-Phospho-4-(cytidine 5'-diphospho)-2-C-methyl-D-erythritol. 4-(Cytidine 5'-diphospho)-2-C-methyl-D-erythritol + ATP <=> 2-Phospho-4-(cytidine 5'-diphospho)-2-C-methyl-D-erythritol + ADP (R05634, EC 2.7.1.148). Catalysed by 4-diphosphocytidyl-2-C-methyl-D-erythritol kinase: ipk (R70723_00170).
5. 2-Phospho-4-(cytidine 5'-diphospho)-2-C-methyl-D-erythritol => 2-C-Methyl-D-erythritol 2,4-cyclodiphosphate. 2-Phospho-4-(cytidine 5'-diphospho)-2-C-methyl-D-erythritol <=> 2-C-Methyl-D-erythritol 2,4-cyclodiphosphate + CMP (R05637, EC 4.6.1.12). Catalysed by 2-C-methyl-D-erythritol 2,4-cyclodiphosphate synthase: R70723_29750.
6. 2-C-Methyl-D-erythritol 2,4-cyclodiphosphate => 1-Hydroxy-2-methyl-2-butenyl 4-diphosphate. 2-C-Methyl-D-erythritol 2,4-cyclodiphosphate + 2 Reduced ferredoxin <=> 1-Hydroxy-2-methyl-2-butenyl 4-diphosphate + H2O + 2 Oxidized ferredoxin (R08689, EC 1.17.7.1). Catalysed by (E)-4-hydroxy-3-methylbut-2-enyl-diphosphate synthase: R70723_26275. Alternatively: 1-Hydroxy-2-methyl-2-butenyl 4-diphosphate + H2O + Oxidized flavodoxin <=> 2-C-Methyl-D-erythritol 2,4-cyclodiphosphate + Reduced flavodoxin (R10859, EC 1.17.7.3). Catalysed by (E)-4-hydroxy-3-methylbut-2-enyl-diphosphate synthase: R70723_26275.
7. 1-Hydroxy-2-methyl-2-butenyl 4-diphosphate => Isopentenyl diphosphate. 1-Hydroxy-2-methyl-2-butenyl 4-diphosphate + 2 Reduced ferredoxin + 2 H+ <=> Isopentenyl diphosphate + 2 Oxidized ferredoxin + H2O (R05884, EC 1.17.7.4). Catalysed by 4-hydroxy-3-methylbut-2-en-1-yl diphosphate reductase: R70723_09580.
8. Isopentenyl diphosphate <=> Dimethylallyl diphosphate (R01123, EC 5.3.3.2). Catalysed by isopentenyl-diphosphate Delta-isomerase: R70723_30695.

C10-C20 isoprenoid biosynthesis, bacteria (module M00364, complete in this genome):
1. Dimethylallyl diphosphate + Isopentenyl diphosphate => Geranyl diphosphate. Dimethylallyl diphosphate + Isopentenyl diphosphate <=> Diphosphate + Geranyl diphosphate (R01658, EC 2.5.1.1). Catalysed by geranylgeranyl diphosphate synthase, type II: R70723_22225.
2. Geranyl diphosphate + Isopentenyl diphosphate => trans,trans-Farnesyl diphosphate. Geranyl diphosphate + Isopentenyl diphosphate <=> Diphosphate + trans,trans-Farnesyl diphosphate (R02003, EC 2.5.1.10). Catalysed by geranylgeranyl diphosphate synthase, type II: R70723_22225.
3. trans,trans-Farnesyl diphosphate + Isopentenyl diphosphate => Geranylgeranyl diphosphate. trans,trans-Farnesyl diphosphate + Isopentenyl diphosphate <=> Diphosphate + Geranylgeranyl diphosphate (R02061, EC 2.5.1.29). Catalysed by geranylgeranyl diphosphate synthase, type II: R70723_22225.

Further reactions:
  trans-Anhydromevalonate 5-phosphate => Isopentenyl phosphate. trans-Anhydromevalonate 5-phosphate <=> Isopentenyl phosphate + CO2 (R12895, EC 4.1.1.126). Catalysed by flavin prenyltransferase: R70723_21370, R70723_28140.
  1-Hydroxy-2-methyl-2-butenyl 4-diphosphate => Dimethylallyl diphosphate. Dimethylallyl diphosphate + 2 Oxidized ferredoxin + H2O <=> 1-Hydroxy-2-methyl-2-butenyl 4-diphosphate + 2 Reduced ferredoxin + 2 H+ (R08210, EC 1.17.7.4). Catalysed by 4-hydroxy-3-methylbut-2-en-1-yl diphosphate reductase: R70723_09580.
  trans,trans-Farnesyl diphosphate => di-trans,poly-cis-Undecaprenyl diphosphate. trans,trans-Farnesyl diphosphate + 8 Isopentenyl diphosphate <=> di-trans,poly-cis-Undecaprenyl diphosphate + 8 Diphosphate (R06447, EC 2.5.1.31). Catalysed by undecaprenyl diphosphate synthase: R70723_19440.
  trans,trans-Farnesyl diphosphate => all-trans-Heptaprenyl diphosphate. trans,trans-Farnesyl diphosphate + 4 Isopentenyl diphosphate <=> all-trans-Heptaprenyl diphosphate + 4 Diphosphate (R09247, EC 2.5.1.30). Catalysed by heptaprenyl diphosphate synthase component 1: R70723_21385; heptaprenyl diphosphate synthase component 2: R70723_21360.

Compounds on the reference map, across all species:
Pyruvate; Acetyl-CoA; D-Glyceraldehyde 3-phosphate; Isopentenyl diphosphate; Dimethylallyl diphosphate; Acetoacetyl-CoA; Geranyl diphosphate; Geranylgeranyl diphosphate; (S)-3-Hydroxy-3-methylglutaryl-CoA; (R)-Mevalonate; trans,trans-Farnesyl diphosphate; (R)-5-Phosphomevalonate; (2E,6E)-Farnesol; (R)-5-Diphosphomevalonate; all-trans-Hexaprenyl diphosphate; cis-1,4-Polyisoprene; 2-trans,6-trans-Farnesal; all-trans-Nonaprenyl diphosphate; all-trans-Octaprenyl diphosphate; all-trans-Heptaprenyl diphosphate; Protein C-terminal S-farnesyl-L-cysteine; di-trans,poly-cis-Undecaprenyl diphosphate; Protein C-terminal S-farnesyl-L-cysteine methyl ester; Phytyl diphosphate; ditrans,polycis-Polyprenyl diphosphate; Polyprenol; 2-C-Methyl-D-erythritol 4-phosphate; 4-(Cytidine 5'-diphospho)-2-C-methyl-D-erythritol; 2-Phospho-4-(cytidine 5'-diphospho)-2-C-methyl-D-erythritol; 1-Deoxy-D-xylulose 5-phosphate; 2-C-Methyl-D-erythritol 2,4-cyclodiphosphate; 1-Hydroxy-2-methyl-2-butenyl 4-diphosphate; Isoprene; 2-cis,6-trans-Farnesyl diphosphate; all-trans-Decaprenyl diphosphate; trans,octacis-Decaprenyl diphosphate; Farnesylcysteine; 2-cis,6-cis-Farnesyl diphosphate; tritrans,heptacis-Undecaprenyl diphosphate; trans,polycis-Polyprenyl diphosphate; S-Farnesyl protein; trans,trans-Farnesyl phosphate; Isopentenyl phosphate; (R)-Mevalonate 3-phosphate; (R)-Mevalonate 3,5-bisphosphate; trans-Anhydromevalonate 5-phosphate

Modules complete in this genome:
  C10-C20 isoprenoid biosynthesis, bacteria (M00364)
  C5 isoprenoid biosynthesis, non-mevalonate pathway (M00096)

Related pathways:
  Glycolysis / Gluconeogenesis; Ubiquinone and other terpenoid-quinone biosynthesis; Cysteine and methionine metabolism; Carotenoid biosynthesis
